Transport, Outer Membrane in Bacteroides graminisolvens DSM 19988 JCM 15093
Subsystem of EMBL GEMs Bacteroides graminisolvens DSM 19988 JCM 15093, a genome-scale metabolic model of Bacteroides graminisolvens DSM 19988 JCM 15093. It holds 12 reactions and 5 genes.
The model file names no subsystems; reactions are grouped by the subsystem or pathway that their identifiers have in BiGG, VMH, KEGG or MetaCyc, so a group may be only a fragment of its pathway.

1. Arsenate transporter (extracellular to periplasm)
   Arsenate [extracellular space] <=> Arsenate [periplasm]

2. Deoxyadenosine transport via diffusion (extracellular to periplasm)
   Deoxyadenosine [extracellular space] <=> Deoxyadenosine [periplasm]

3. Deoxycytidine transport via diffusion (extracellular to periplasm)
   Deoxycytidine [extracellular space] <=> Deoxycytidine [periplasm]

4. Deoxyuridine transport via diffusion (extracellular to periplasm)
   Deoxyuridine [extracellular space] <=> Deoxyuridine [periplasm]

5. Fe-enterobactin transport via ton system (extracellular)
   Fe-enterobactin [extracellular space] + H+ [periplasm] => H+ [cytosol] + Fe-enterobactin [periplasm]

6. Guanine transport via diffusion (extracellular to periplasm)
   Guanine [extracellular space] <=> Guanine [periplasm]

7. 4-hydroxyphenylacetate transport via diffusion (extracellular to periplasm)
   4-Hydroxyphenylacetate [extracellular space] <=> 4-Hydroxyphenylacetate [periplasm]
   Genes: WP_024996968.1

8. KDO(2)-lipid IV A transport via vector (periplasm to extracellular)
   KDO(2)-lipid IV(A) [periplasm] => KDO(2)-lipid IV(A) [extracellular space]

9. Novobiocin transport via diffusion (extracellular to periplasm)
   Novobiocin [extracellular space] <=> Novobiocin [periplasm]
   Genes: none (spontaneous)

10. Novobiocin transport via TolC system
   H+ [periplasm] + Novobiocin [periplasm] => H+ [cytosol] + Novobiocin [extracellular space]
   Genes: (WP_024996846.1 and WP_024997209.1 and WP_027318098.1) or (WP_024997209.1 and WP_027318098.1 and WP_081698320.1)

11. Rifampin transport via diffusion (extracellular to periplasm)
   Rifampin [extracellular space] <=> Rifampin [periplasm]
   Genes: none (spontaneous)

12. Rifampin transport via TolC system
   H+ [periplasm] + Rifampin [periplasm] => H+ [cytosol] + Rifampin [extracellular space]
   Genes: (WP_024996846.1 and WP_024997209.1 and WP_027318098.1) or (WP_024997209.1 and WP_027318098.1 and WP_081698320.1)

Genes: WP_024996968.1, WP_024996846.1, WP_024997209.1, WP_027318098.1, WP_081698320.1